One subsystem of filtered-Reactions.tbl (DriesClose/Validation-PaRMMoSaHN), a genome-scale metabolic model of an organism or community that the file does not name: 3 reactions and 2 genes.

reaction | equation | compartment | EC | gene rule | PMID
sn-Glycerol-3-phosphate:NAD+ 2-oxidoreductase | H+ + NADH + Glycerone-phosphate → NAD + Glycerol-3-phosphate | cytosol | 1.1.1.8 | MAHDIM_07610 | -
sn-Glycerol-3-phosphate:NADP+ 2-oxidoreductase | H+ + NADPH + Glycerone-phosphate → NADP + Glycerol-3-phosphate | cytosol | 1.1.1.94 | MAHDIM_07610 | -
ATP:alpha-D-glucose-1-phosphate adenylyltransferase | ATP + Glucose-1-phosphate ⇌ PPi + ADPglucose | cytosol | 2.7.7.27 | MAHDIM_04250 | -

Subsystem: glucosylglycerol biosynthesis